One subsystem of Automatically generated model for Zebrafish-Muscle-het - Zebrafish-Muscle-het (SimonLammmm/ad-pd-retinoid), a genome-scale metabolic model of an organism or community that the file does not name: 4 reactions.
The model file names no subsystems; reactions are grouped by the subsystem or pathway that their identifiers have in BiGG, VMH, KEGG or MetaCyc, so a group may be only a fragment of its pathway.

1. UTP:N-acetyl-alpha-D-glucosamine-1-phosphate uridylyltransferase [plasma membrane], EC 2.7.7.23
   UTP + N-Acetyl-D-glucosamine 1-phosphate → Diphosphate + UDP-N-acetyl-D-glucosamine  (cytoplasm)

2. L-glutamine:D-fructose-6-phosphate isomerase (deaminating); [cytosol], EC 2.6.1.16
   L-Glutamine + D-Fructose 6-phosphate → L-Glutamate + D-Glucosamine 6-phosphate  (cytoplasm)

3. 1D-myo-Inositol 1-phosphate phosphohydrolase [cytosol], EC 3.1.3.25
   H2O + 1D-myo-Inositol 1-phosphate → Phosphate + Myo-Inositol  (cytoplasm)

4. Palmitoyl-CoA hydrolase [cytosol], EC 3.1.2.2
   H2O [cytoplasm] + Palmitoyl-CoA (n-C16:0CoA) [membrane] → CoA [cytoplasm] + Hexadecanoate (n-C16:0) [membrane]

Subsystem: Cell Envelope Biosynthesis